Vitamins and Cofactor Biosynthesis in an organism or community that the file does not name
Subsystem of ModelinRefCondition_sqdg183_9_12_15_c (bgoli/cbmpy-dev), a genome-scale metabolic model of an organism or community that the file does not name. It holds 4 reactions.
The model file names no subsystems; reactions are grouped by the subsystem or pathway that their identifiers have in BiGG, VMH, KEGG or MetaCyc, so a group may be only a fragment of its pathway.

- NADH + 2 Cob(II)yrinate a,c diamide -> H+ + NAD+ + 2 Cob(I)yrinate a,c diamide in the cytosol. cob(II)yrinic acid a,c-diamide reductase, no gene assigned.
- CTP + L-Cysteine + D-4'-Phosphopantothenate -> H+ + Phosphate + CDP + N-((R)-4-Phosphopantothenoyl)-L-cysteine in the cytosol. phosphopantothenate-cysteine ligase (EC 6.3.2.5), no gene assigned.
- ATP + Adenosyl cobyrinate hexaamide, Adenosylcobyric acid + D-1-Aminopropan-2-ol O-phosphate -> ADP + H+ + Adenosyl cobinamide phosphate + Phosphate in the cytosol. adenosylcobinamide-phosphate synthase (EC 6.3.1.10), no gene assigned.
- ATP + Adenosyl cobyrinate hexaamide, Adenosylcobyric acid + 1-Aminopropan-2-ol -> ADP + H+ + Phosphate + Adenosyl cobinamide in the cytosol. adenosylcobinamide-phosphate synthase (EC 6.3.1.10), no gene assigned.